EMBL GEMs Pseudomonas massiliensis CB1: Carbohydrates and related molecules
Organism: Pseudomonas massiliensis CB1
9 reactions and 5 genes.
The model file names no subsystems; reactions are grouped by the subsystem or pathway that their identifiers have in BiGG, VMH, KEGG or MetaCyc, so a group may be only a fragment of its pathway.

- H2O + NAD+ + Propanal => 2 H+ + NADH + Propionate (n-C3:0) in the cytosol. Aldehyde dehydrogenase  propanal  NAD, encoded by WP_040259792.1.
- H2O + NAD+ + Aminoacetaldehyde => Glycine + H+ + NADH in the cytosol. Aldehyde dehydrogenase  aminoacetaldehyde  NAD, encoded by WP_040259792.1.
- H2O + NAD+ + Hexanal => 2 H+ + Hexanoate (n-C6:0) + NADH in the cytosol. Aldehyde dehydrogenase  hexanal  NAD (EC 1.2.1.3, 1.2.1.36, 1.2.1.48), encoded by WP_040259792.1.
- H2O + Formamide => Formate + Ammonium in the cytosol. FORAMD (EC 3.5.1.49), encoded by WP_040263052.1.
- D Galactarate => H2O + 5 Dehydro 4 deoxy D glucarate in the cytosol. Galactarate dehydratase (EC 4.2.1.42), encoded by WP_040263038.1.
- 5 Dehydro 4 deoxy D glucarate => Pyruvate + 2 Hydroxy 3 oxopropanoate in the cytosol. 5 dehydro 4 deoxyglucarate aldolase (EC 4.1.2.20), no gene assigned.
- (R)-Glycerate + NAD+ <=> H+ + NADH + 2 Hydroxy 3 oxopropanoate in the cytosol. 2 hydroxy 3 oxopropionate reductase  NAD (EC 1.1.1, 1.1.1.60), no gene assigned.
- D-Glucarate => H2O + 5 Dehydro 4 deoxy D glucarate in the cytosol. Glucarate dehydratase (EC 4.2.1.40), encoded by WP_040260466.1.
- 2 Glyoxylate + H+ => CO2 + 2 Hydroxy 3 oxopropanoate in the cytosol. Glyoxalate carboligase (EC 4.1.1.47), encoded by WP_040263132.1.